Pathway: Nucleotide metabolism - Staphylococcus aureus subsp. aureus MW2 (CA-MRSA)
KEGG pathway sam01232
Organism: Staphylococcus aureus subsp. aureus MW2 (CA-MRSA) (Prokaryotes > Bacteria > Bacilli > Staphylococcus)
Projected from a reference pathway through KEGG orthologs, so not all of it need apply to this organism.
Class: Pathway map

Deoxyribonucleotide biosynthesis, ADP/GDP/CDP/UDP => dATP/dGTP/dCTP/dUTP (module M00053, complete in this genome):
1. ADP => dADP. dADP + Thioredoxin disulfide + H2O <=> Thioredoxin + ADP (R02017, EC 1.17.4.1). Catalysed by ribonucleoside-diphosphate reductase alpha chain: nrdE (MW0693); ribonucleoside-diphosphate reductase beta chain: nrdF (MW0694).
2. dADP <=> dATP. ATP + dADP <=> ADP + dATP (R01137, EC 2.7.4.6). Catalysed by nucleoside-diphosphate kinase: ndk (MW1358).
3. New starting compound: GDP => dGDP. dGDP + Thioredoxin disulfide + H2O <=> GDP + Thioredoxin (R02019, EC 1.17.4.1). Catalysed by ribonucleoside-diphosphate reductase alpha chain: nrdE; ribonucleoside-diphosphate reductase beta chain: nrdF.
4. dGDP <=> dGTP. ATP + dGDP <=> ADP + dGTP (R01857, EC 2.7.4.6). Catalysed by nucleoside-diphosphate kinase: ndk.
5. New starting compound: CDP => dCDP. dCDP + Thioredoxin disulfide + H2O <=> Thioredoxin + CDP (R02024, EC 1.17.4.1). Catalysed by ribonucleoside-diphosphate reductase alpha chain: nrdE; ribonucleoside-diphosphate reductase beta chain: nrdF.
6. dCDP <=> dCTP. ATP + dCDP <=> ADP + dCTP (R02326, EC 2.7.4.6). Catalysed by nucleoside-diphosphate kinase: ndk.
7. New starting compound: UDP <=> dUDP. dUDP + Thioredoxin disulfide + H2O <=> Thioredoxin + UDP (R02018, EC 1.17.4.1). Catalysed by ribonucleoside-diphosphate reductase alpha chain: nrdE; ribonucleoside-diphosphate reductase beta chain: nrdF.
8. dUDP <=> dUTP. ATP + dUDP <=> ADP + dUTP (R02331, EC 2.7.4.6). Catalysed by nucleoside-diphosphate kinase: ndk.

Guanine ribonucleotide biosynthesis, IMP => GDP,GTP (module M00050, complete in this genome):
1. IMP => Xanthosine 5'-phosphate. IMP + NAD+ + H2O <=> Xanthosine 5'-phosphate + NADH + H+ (R01130, EC 1.1.1.205). Catalysed by IMP dehydrogenase: guaB (MW0366).
2. Xanthosine 5'-phosphate => GMP. ATP + Xanthosine 5'-phosphate + Ammonia <=> AMP + Diphosphate + GMP (R01230, EC 6.3.5.2). Catalysed by GMP synthase (glutamine-hydrolysing): guaA (MW0367). Alternatively: ATP + Xanthosine 5'-phosphate + L-Glutamine + H2O <=> AMP + Diphosphate + GMP + L-Glutamate (R01231, EC 6.3.5.2). Catalysed by GMP synthase (glutamine-hydrolysing): guaA.
3. GMP <=> GDP. ATP + GMP <=> ADP + GDP (R00332, EC 2.7.4.8). Catalysed by guanylate kinase: gmk (MW1092).
4. GDP <=> GTP. ATP + GDP <=> ADP + GTP (R00330, EC 2.7.4.6). Catalysed by nucleoside-diphosphate kinase: ndk.

Pyrimidine ribonucleotide biosynthesis, UMP => UDP/UTP,CDP/CTP (module M00052, complete in this genome):
1. UMP <=> UDP. ATP + UMP <=> ADP + UDP (R00158, EC 2.7.4.22). Catalysed by uridylate kinase: smbA (MW1141).
2. UDP <=> UTP. ATP + UDP <=> ADP + UTP (R00156, EC 2.7.4.6). Catalysed by nucleoside-diphosphate kinase: ndk.
3. UTP => CTP. ATP + UTP + Ammonia <=> ADP + Orthophosphate + CTP (R00571, EC 6.3.4.2). Catalysed by CTP synthase: ctrA (MW2051). Alternatively: ATP + UTP + L-Glutamine + H2O <=> ADP + Orthophosphate + CTP + L-Glutamate (R00573, EC 6.3.4.2). Catalysed by CTP synthase: ctrA.
4. CTP <=> CDP. ATP + CDP <=> ADP + CTP (R00570, EC 2.7.4.6). Catalysed by nucleoside-diphosphate kinase: ndk.

Adenine ribonucleotide biosynthesis, IMP => ADP,ATP (module M00049, complete in this genome):
1. IMP => N6-(1,2-Dicarboxyethyl)-AMP. GTP + IMP + L-Aspartate <=> GDP + Orthophosphate + N6-(1,2-Dicarboxyethyl)-AMP (R01135, EC 6.3.4.4). Catalysed by adenylosuccinate synthase: purA (MW0017).
2. N6-(1,2-Dicarboxyethyl)-AMP => AMP. N6-(1,2-Dicarboxyethyl)-AMP <=> Fumarate + AMP (R01083, EC 4.3.2.2). Catalysed by adenylosuccinate lyase: purB (MW1849).
3. AMP <=> ADP. ATP + AMP <=> 2 ADP (R00127, EC 2.7.4.3). Catalysed by adenylate kinase: adk (MW2148).
4. ADP <=> ATP. ATP + NDP <=> ADP + Nucleoside triphosphate (R00331, EC 2.7.4.6). Catalysed by nucleoside-diphosphate kinase: ndk.

Pyrimidine deoxyribonucleotide biosynthesis, UDP => dTTP (module M00938, partly present):
1. UDP <=> dUDP. Reaction R02018 (nrdE, nrdF), as in step 7 of module M00053.
2. dUDP <=> dUTP. Reaction R02331 (ndk), as in step 8 of module M00053.
3. dUTP => dUMP. Reaction R02100. No gene is listed for this step.
4. dUMP => dTMP. dUMP + 5,10-Methylenetetrahydrofolate <=> Dihydrofolate + dTMP (R02101, EC 2.1.1.45). Catalysed by thymidylate synthase: thyA (MW1317).
5. dTMP => dTDP. ATP + dTMP <=> ADP + dTDP (R02094, EC 2.7.4.9). Catalysed by dTMP kinase: tmk (MW0437).
6. dTDP <=> dTTP. ATP + dTDP <=> ADP + dTTP (R02093, EC 2.7.4.6). Catalysed by nucleoside-diphosphate kinase: ndk.

Further reactions:
* Adenosine => Inosine. Adenosine + H2O <=> Inosine + Ammonia (R01560, EC 3.5.4.4). Catalysed by purine-nucleoside/S-methyl-5'-thioadenosine phosphorylase / adenosine deaminase: MW1070.
* Inosine <=> Hypoxanthine. Inosine + Orthophosphate <=> Hypoxanthine + alpha-D-Ribose 1-phosphate (R01863, EC 2.4.2.1). Catalysed by purine-nucleoside phosphorylase: pnp (MW0110), deoD (MW2062); purine-nucleoside/S-methyl-5'-thioadenosine phosphorylase / adenosine deaminase: MW1070.
* Guanosine <=> Guanine. Guanosine + Orthophosphate <=> Guanine + alpha-D-Ribose 1-phosphate (R02147, EC 2.4.2.1). Catalysed by purine-nucleoside phosphorylase: pnp, deoD; purine-nucleoside/S-methyl-5'-thioadenosine phosphorylase / adenosine deaminase: MW1070.
* Adenine <=> AMP. AMP + Diphosphate <=> Adenine + 5-Phospho-alpha-D-ribose 1-diphosphate (R00190, EC 2.4.2.7). Catalysed by adenine phosphoribosyltransferase: apt (MW1585).
* Hypoxanthine => IMP. IMP + Diphosphate <=> Hypoxanthine + 5-Phospho-alpha-D-ribose 1-diphosphate (R01132, EC 2.4.2.8). Catalysed by hypoxanthine phosphoribosyltransferase: ORFID:MW0465 (MW0465).
* GMP => IMP. IMP + Ammonia + NADP+ <=> GMP + NADPH + H+ (R01134, EC 1.7.1.7). Catalysed by GMP reductase: ORFID:MW1224 (MW1224).
* Deoxyguanosine => dGMP. ATP + Deoxyguanosine <=> ADP + dGMP (R01967, EC 2.7.1.113). Catalysed by deoxyguanosine kinase: ORFID:MW0512 (MW0512).
* Deoxyguanosine <=> Guanine. Deoxyguanosine + Orthophosphate <=> Guanine + 2-Deoxy-D-ribose 1-phosphate (R01969, EC 2.4.2.1). Catalysed by purine-nucleoside phosphorylase: pnp, deoD.
* Guanine => GMP. GMP + Diphosphate <=> Guanine + 5-Phospho-alpha-D-ribose 1-diphosphate (R01229, EC 2.4.2.22, 2.4.2.8). Catalysed by hypoxanthine phosphoribosyltransferase: ORFID:MW0465; xanthine phosphoribosyltransferase: xprT (MW0364).
* dGMP <=> dGDP. ATP + dGMP <=> ADP + dGDP (R02090, EC 2.7.4.8). Catalysed by guanylate kinase: gmk.
* Uracil => UMP. UMP + Diphosphate <=> Uracil + 5-Phospho-alpha-D-ribose 1-diphosphate (R00966, EC 2.4.2.9). Catalysed by uracil phosphoribosyltransferase: upp (MW2036); pyrimidine operon attenuation protein / uracil phosphoribosyltransferase: pyrR (MW1081).
* Uridine => UMP. ATP + Uridine <=> ADP + UMP (R00964, EC 2.7.1.48). Catalysed by uridine kinase: udk (MW1561).
* Uridine => UMP. GTP + Uridine <=> GDP + UMP (R00968, EC 2.7.1.48). Catalysed by uridine kinase: udk.
* Uridine <=> Uracil. Uridine + Orthophosphate <=> Uracil + alpha-D-Ribose 1-phosphate (R01876, EC 2.4.2.2). Catalysed by pyrimidine-nucleoside phosphorylase: pdp (MW2060).
* Cytidine => CMP. ATP + Cytidine <=> ADP + CMP (R00513, EC 2.7.1.48). Catalysed by uridine kinase: udk.
* CMP <=> CDP. ATP + CMP <=> ADP + CDP (R00512, EC 2.7.4.25). Catalysed by CMP/dCMP kinase: cmk (MW1366).
* Cytidine => CMP. GTP + Cytidine <=> GDP + CMP (R00517, EC 2.7.1.48). Catalysed by uridine kinase: udk.
* Cytidine => Uridine. Cytidine + H2O <=> Uridine + Ammonia (R01878, EC 3.5.4.5). Catalysed by cytidine deaminase: cdd (MW1520).
* Cytidine <=> Cytosine. Cytidine + Orthophosphate <=> Cytosine + alpha-D-Ribose 1-phosphate (R02296, EC 2.4.2.2). Catalysed by pyrimidine-nucleoside phosphorylase: pdp.
* dCMP => dUMP. dCMP + H2O <=> dUMP + Ammonia (R01663, EC 3.5.4.12). Catalysed by dCMP deaminase: comEB (MW1540).
* dUMP => dUDP. ATP + dUMP <=> ADP + dUDP (R02098, EC 2.7.4.9). Catalysed by dTMP kinase: tmk.
* Deoxyuridine => dUMP. ATP + Deoxyuridine <=> ADP + dUMP (R02099, EC 2.7.1.21). Catalysed by thymidine kinase: tdk (MW2043).
* Deoxycytidine => dCMP. ATP + Deoxycytidine <=> ADP + dCMP (R01666, EC 2.7.1.74). Catalysed by deoxyadenosine/deoxycytidine kinase: ORFID:MW0511 (MW0511).
* dCMP <=> dCDP. ATP + dCMP <=> ADP + dCDP (R01665, EC 2.7.4.25). Catalysed by CMP/dCMP kinase: cmk.
* Deoxycytidine => Deoxyuridine. Deoxycytidine + H2O <=> Deoxyuridine + Ammonia (R02485, EC 3.5.4.5). Catalysed by cytidine deaminase: cdd.
* Thymidine => dTMP. ATP + Thymidine <=> ADP + dTMP (R01567, EC 2.7.1.21). Catalysed by thymidine kinase: tdk.
* Thymidine <=> Thymine. Thymidine + Orthophosphate <=> Thymine + 2-Deoxy-D-ribose 1-phosphate (R01570, EC 2.4.2.2). Catalysed by pyrimidine-nucleoside phosphorylase: pdp.
* Adenosine <=> Adenine. Adenosine + Orthophosphate <=> Adenine + alpha-D-Ribose 1-phosphate (R01561, EC 2.4.2.1). Catalysed by purine-nucleoside phosphorylase: pnp, deoD; purine-nucleoside/S-methyl-5'-thioadenosine phosphorylase / adenosine deaminase: MW1070.
* Xanthine => Xanthosine 5'-phosphate. Xanthosine 5'-phosphate + Diphosphate <=> Xanthine + 5-Phospho-alpha-D-ribose 1-diphosphate (R02142, EC 2.4.2.22, 2.4.2.8). Catalysed by hypoxanthine phosphoribosyltransferase: ORFID:MW0465; xanthine phosphoribosyltransferase: xprT.
* Xanthosine <=> Xanthine. Xanthosine + Orthophosphate <=> Xanthine + alpha-D-Ribose 1-phosphate (R02297, EC 2.4.2.1). Catalysed by purine-nucleoside phosphorylase: pnp, deoD.
* ATP => dATP. ATP + Formate <=> dATP + CO2 + H2O (R11634, EC 1.1.98.6). Catalysed by ribonucleoside-triphosphate reductase (formate): nrdD (MW2537).
* GTP => dGTP. GTP + Formate <=> dGTP + CO2 + H2O (R11633, EC 1.1.98.6). Catalysed by ribonucleoside-triphosphate reductase (formate): nrdD.
* UTP => dUTP. UTP + Formate <=> dUTP + CO2 + H2O (R11635, EC 1.1.98.6). Catalysed by ribonucleoside-triphosphate reductase (formate): nrdD.
* CTP => dCTP. CTP + Formate <=> dCTP + CO2 + H2O (R11636, EC 1.1.98.6). Catalysed by ribonucleoside-triphosphate reductase (formate): nrdD.
* XTP => Xanthosine 5'-phosphate. XTP + H2O <=> Xanthosine 5'-phosphate + Diphosphate (R02720, EC 3.6.1.66). Catalysed by XTP/dITP diphosphohydrolase: MW1034.
* dIDP <=> dITP. ATP + dIDP <=> ADP + dITP (R03530, EC 2.7.4.6). Catalysed by nucleoside-diphosphate kinase: ndk.
* dITP => 2'-Deoxyinosine 5'-phosphate. dITP + H2O <=> 2'-Deoxyinosine 5'-phosphate + Diphosphate (R03531, EC 3.6.1.66). Catalysed by XTP/dITP diphosphohydrolase: MW1034.
* Deoxyinosine <=> Hypoxanthine. Deoxyinosine + Orthophosphate <=> Hypoxanthine + 2-Deoxy-D-ribose 1-phosphate (R02748, EC 2.4.2.1). Catalysed by purine-nucleoside phosphorylase: pnp, deoD.
* IDP <=> ITP. ATP + IDP <=> ADP + ITP (R00722, EC 2.7.4.6). Catalysed by nucleoside-diphosphate kinase: ndk.
* dAMP <=> dADP. ATP + dAMP <=> ADP + dADP (R01547, EC 2.7.4.3). Catalysed by adenylate kinase: adk.
* Deoxyadenosine => dAMP. ATP + Deoxyadenosine <=> ADP + dAMP (R02089, EC 2.7.1.76). Catalysed by deoxyadenosine/deoxycytidine kinase: ORFID:MW0511.
* Deoxyadenosine <=> Adenine. Deoxyadenosine + Orthophosphate <=> Adenine + 2-Deoxy-D-ribose 1-phosphate (R02557, EC 2.4.2.1). Catalysed by purine-nucleoside phosphorylase: pnp, deoD.

Modules complete in this genome:
* Adenine ribonucleotide biosynthesis, IMP => ADP,ATP (M00049)
* Guanine ribonucleotide biosynthesis, IMP => GDP,GTP (M00050)
* Pyrimidine ribonucleotide biosynthesis, UMP => UDP/UTP,CDP/CTP (M00052)
* Deoxyribonucleotide biosynthesis, ADP/GDP/CDP/UDP => dATP/dGTP/dCTP/dUTP (M00053)
